AGORA2 Bacillus cereus BDRD ST196: Transport, extracellular (part 1 of 2)
Organism: Bacillus cereus BDRD ST196
181 reactions and 248 genes.

1. 2-Hydroxyphenylacetate transport in via proton symport reversible
   2-Hydroxyphenylacetate [extracellular space] + proton [extracellular space] <-> 2-Hydroxyphenylacetate [cytosol] + proton [cytosol]

2. 2-Oxobutanoate transport via proton symport, reversible
   2-Oxobutanoate [extracellular space] + proton [extracellular space] <-> 2-Oxobutanoate [cytosol] + proton [cytosol]

3. 5-aminosalicylic acid permease
   5-Aminosalicylic Acid (Mesalamine) [extracellular space] <-> 5-Aminosalicylic Acid (Mesalamine) [cytosol]

4. 5-Fluorouracil transport via Faciliated Diffusion
   5-Fluorouracil [extracellular space] <-> 5-Fluorouracil [cytosol]
   Genes: 526976.3.1135.peg

5. Transport of 4-Aminobutyrate  via Proton Symport, Reversible
   4-Aminobutanoate [extracellular space] + proton [extracellular space] <-> 4-Aminobutanoate [cytosol] + proton [cytosol]
   Genes: BCERE0014_RS16885

6. N-Acetyl-5-Aminosalicylic Acid permease
   N-Acetyl-5-Aminosalicylic Acid [cytosol] <-> N-Acetyl-5-Aminosalicylic Acid [extracellular space]

7. Acetoacetate Transport via Proton Symport
   Acetoacetate [extracellular space] + proton [extracellular space] <-> Acetoacetate [cytosol] + proton [cytosol]
   Genes: BCERE0014_RS15000

8. Acetaldehyde Reversible Transport
   Acetaldehyde [extracellular space] <-> Acetaldehyde [cytosol]

9. N-Acetyl-D-glucosamine transport via PEP:Pyr PTS, EC 2.7.1.69
   N-acetyl-D-glucosamine [extracellular space] + Phosphoenolpyruvate [cytosol] -> N-acetyl-D-glucosamine 6-phosphate(2-) [cytosol] + Pyruvate [cytosol]
   Genes: (BCERE0014_RS18780 or BCERE0014_RS02135) and unknown gene and (BCERE0014_RS02135 or BCERE0014_RS18780) and BCERE0014_RS18790

10. Transport of Pyruvate Reversible via Proton Symport
   proton [extracellular space] + Pyruvate [extracellular space] <-> proton [cytosol] + Pyruvate [cytosol]

11. N-Acetylisoniazid permease
   N-Acetylisoniazid [cytosol] <-> N-Acetylisoniazid [extracellular space]

12. R acetoin diffusion
   (R)-Acetoin [extracellular space] <-> (R)-Acetoin [cytosol]

13. acetate transporter
   Acetate [extracellular space] <-> Acetate [cytosol]

14. Adenosine Transport Cnt3
   Adenosine [extracellular space] + proton [extracellular space] <-> Adenosine [cytosol] + proton [cytosol]

15. Adenosylcobalamin transport via ABC system
   Adenosylcobalamin [extracellular space] + ATP [cytosol] + Water [cytosol] -> Adenosylcobalamin [cytosol] + ADP [cytosol] + proton [cytosol] + hydrogenphosphate [cytosol]
   Genes: 526976.3.1033_55.peg or 526976.3.1034_56.peg or 526976.3.1035_54.peg or 526976.3.297_54.peg

16. 2-oxoglutarate reversible transport via symport
   2-Oxoglutarate [extracellular space] + proton [extracellular space] <-> 2-Oxoglutarate [cytosol] + proton [cytosol]
   Genes: BCERE0014_RS10985 or WP_002032007.1

17. L-alanyl-L-aspartate transport via ABC system
   L-alanyl-L-aspartate [extracellular space] + ATP [cytosol] + Water [cytosol] -> ADP [cytosol] + L-alanyl-L-aspartate [cytosol] + proton [cytosol] + hydrogenphosphate [cytosol]
   Genes: (BCERE0014_RS01090 or BCERE0014_RS05240 or BCERE0014_RS03070 or BCERE0014_RS00905 or BCERE0014_RS26270) or (BCERE0014_RS03080 or BCERE0014_RS26280 or BCERE0014_RS05230 or BCERE0014_RS00915 or BCERE0014_RS10320 or BCERE0014_RS01080 or BCERE0014_RS10605 or BCERE0014_RS03675) or (BCERE0014_RS05235 or BCERE0014_RS00910 or BCERE0014_RS26275 or BCERE0014_RS01085 or BCERE0014_RS03065) or (BCERE0014_RS04145 or BCERE0014_RS00890 or BCERE0014_RS00990 or BCERE0014_RS00900 or BCERE0014_RS08210 or BCERE0014_RS05220 or BCERE0014_RS03085 or BCERE0014_RS01070 or BCERE0014_RS16440 or BCERE0014_RS12615 or BCERE0014_RS12800 or BCERE0014_RS05250 or BCERE0014_RS09135 or BCERE0014_RS16435 or BCERE0014_RS16445)

18. L-alanyl-L-glutamine transport via ABC system
   L-alanyl-L-glutamine [extracellular space] + ATP [cytosol] + Water [cytosol] -> ADP [cytosol] + L-alanyl-L-glutamine [cytosol] + proton [cytosol] + hydrogenphosphate [cytosol]
   Genes: (BCERE0014_RS26270 or BCERE0014_RS00905 or BCERE0014_RS01090 or BCERE0014_RS05240 or BCERE0014_RS03070) or (BCERE0014_RS03080 or BCERE0014_RS26280 or BCERE0014_RS05230 or BCERE0014_RS00915 or BCERE0014_RS10320 or BCERE0014_RS01080 or BCERE0014_RS10605 or BCERE0014_RS03675) or (BCERE0014_RS00910 or BCERE0014_RS05235 or BCERE0014_RS03065 or BCERE0014_RS01085 or BCERE0014_RS26275) or (BCERE0014_RS16440 or BCERE0014_RS01070 or BCERE0014_RS05220 or BCERE0014_RS08210 or BCERE0014_RS03085 or BCERE0014_RS00900 or BCERE0014_RS00990 or BCERE0014_RS00890 or BCERE0014_RS04145 or BCERE0014_RS16445 or BCERE0014_RS16435 or BCERE0014_RS05250 or BCERE0014_RS09135 or BCERE0014_RS12800 or BCERE0014_RS12615)

19. L-alanyl-L-glutamate transport via ABC system
   L-alanyl-L-glutamate [extracellular space] + ATP [cytosol] + Water [cytosol] -> ADP [cytosol] + L-alanyl-L-glutamate [cytosol] + proton [cytosol] + hydrogenphosphate [cytosol]
   Genes: (BCERE0014_RS00905 or BCERE0014_RS26270 or BCERE0014_RS01090 or BCERE0014_RS05240 or BCERE0014_RS03070) or (BCERE0014_RS00915 or BCERE0014_RS10320 or BCERE0014_RS01080 or BCERE0014_RS10605 or BCERE0014_RS03675 or BCERE0014_RS26280 or BCERE0014_RS03080 or BCERE0014_RS05230) or (BCERE0014_RS03065 or BCERE0014_RS01085 or BCERE0014_RS26275 or BCERE0014_RS00910 or BCERE0014_RS05235) or (BCERE0014_RS16440 or BCERE0014_RS01070 or BCERE0014_RS05220 or BCERE0014_RS08210 or BCERE0014_RS03085 or BCERE0014_RS00900 or BCERE0014_RS00990 or BCERE0014_RS00890 or BCERE0014_RS04145 or BCERE0014_RS16445 or BCERE0014_RS16435 or BCERE0014_RS09135 or BCERE0014_RS05250 or BCERE0014_RS12800 or BCERE0014_RS12615)

20. L-alanylglycine transport via ABC system
   L-alanylglycine [extracellular space] + ATP [cytosol] + Water [cytosol] -> ADP [cytosol] + L-alanylglycine [cytosol] + proton [cytosol] + hydrogenphosphate [cytosol]
   Genes: (BCERE0014_RS03070 or BCERE0014_RS01090 or BCERE0014_RS05240 or BCERE0014_RS00905 or BCERE0014_RS26270) or (BCERE0014_RS00915 or BCERE0014_RS10320 or BCERE0014_RS01080 or BCERE0014_RS10605 or BCERE0014_RS03675 or BCERE0014_RS03080 or BCERE0014_RS26280 or BCERE0014_RS05230) or (BCERE0014_RS26275 or BCERE0014_RS01085 or BCERE0014_RS03065 or BCERE0014_RS05235 or BCERE0014_RS00910) or (BCERE0014_RS16435 or BCERE0014_RS16445 or BCERE0014_RS12615 or BCERE0014_RS12800 or BCERE0014_RS05250 or BCERE0014_RS09135 or BCERE0014_RS00900 or BCERE0014_RS08210 or BCERE0014_RS05220 or BCERE0014_RS03085 or BCERE0014_RS01070 or BCERE0014_RS16440 or BCERE0014_RS04145 or BCERE0014_RS00890 or BCERE0014_RS00990)

21. L-alanyl-L-histidine transport via ABC system
   L-alanyl-L-histidine [extracellular space] + ATP [cytosol] + Water [cytosol] -> ADP [cytosol] + L-alanyl-L-histidine [cytosol] + proton [cytosol] + hydrogenphosphate [cytosol]
   Genes: (BCERE0014_RS00905 or BCERE0014_RS26270 or BCERE0014_RS05240 or BCERE0014_RS01090 or BCERE0014_RS03070) or (BCERE0014_RS10605 or BCERE0014_RS03675 or BCERE0014_RS00915 or BCERE0014_RS10320 or BCERE0014_RS01080 or BCERE0014_RS03080 or BCERE0014_RS26280 or BCERE0014_RS05230) or (BCERE0014_RS00910 or BCERE0014_RS05235 or BCERE0014_RS03065 or BCERE0014_RS26275 or BCERE0014_RS01085) or (BCERE0014_RS16435 or BCERE0014_RS16445 or BCERE0014_RS12800 or BCERE0014_RS12615 or BCERE0014_RS05250 or BCERE0014_RS09135 or BCERE0014_RS08210 or BCERE0014_RS05220 or BCERE0014_RS03085 or BCERE0014_RS00900 or BCERE0014_RS16440 or BCERE0014_RS01070 or BCERE0014_RS04145 or BCERE0014_RS00990 or BCERE0014_RS00890)

22. L-alanyl-L-leucine transport via ABC system
   L-alanyl-L-leucine [extracellular space] + ATP [cytosol] + Water [cytosol] -> ADP [cytosol] + L-alanyl-L-leucine [cytosol] + proton [cytosol] + hydrogenphosphate [cytosol]
   Genes: (BCERE0014_RS05240 or BCERE0014_RS01090 or BCERE0014_RS03070 or BCERE0014_RS00905 or BCERE0014_RS26270) or (BCERE0014_RS03080 or BCERE0014_RS26280 or BCERE0014_RS05230 or BCERE0014_RS00915 or BCERE0014_RS10320 or BCERE0014_RS01080 or BCERE0014_RS10605 or BCERE0014_RS03675) or (BCERE0014_RS26275 or BCERE0014_RS01085 or BCERE0014_RS03065 or BCERE0014_RS05235 or BCERE0014_RS00910) or (BCERE0014_RS09135 or BCERE0014_RS05250 or BCERE0014_RS12800 or BCERE0014_RS12615 or BCERE0014_RS16445 or BCERE0014_RS16435 or BCERE0014_RS00990 or BCERE0014_RS00890 or BCERE0014_RS04145 or BCERE0014_RS01070 or BCERE0014_RS16440 or BCERE0014_RS03085 or BCERE0014_RS08210 or BCERE0014_RS05220 or BCERE0014_RS00900)

23. L-alanyl-L-threonine transport via ABC system
   L-alanyl-L-threonine [extracellular space] + ATP [cytosol] + Water [cytosol] -> ADP [cytosol] + L-alanyl-L-threonine [cytosol] + proton [cytosol] + hydrogenphosphate [cytosol]
   Genes: (BCERE0014_RS01090 or BCERE0014_RS05240 or BCERE0014_RS03070 or BCERE0014_RS00905 or BCERE0014_RS26270) or (BCERE0014_RS00915 or BCERE0014_RS01080 or BCERE0014_RS10320 or BCERE0014_RS10605 or BCERE0014_RS03675 or BCERE0014_RS03080 or BCERE0014_RS26280 or BCERE0014_RS05230) or (BCERE0014_RS00910 or BCERE0014_RS05235 or BCERE0014_RS03065 or BCERE0014_RS26275 or BCERE0014_RS01085) or (BCERE0014_RS09135 or BCERE0014_RS05250 or BCERE0014_RS12800 or BCERE0014_RS12615 or BCERE0014_RS16445 or BCERE0014_RS16435 or BCERE0014_RS00990 or BCERE0014_RS00890 or BCERE0014_RS04145 or BCERE0014_RS16440 or BCERE0014_RS01070 or BCERE0014_RS08210 or BCERE0014_RS05220 or BCERE0014_RS03085 or BCERE0014_RS00900)

24. Alanine-Sodium symporter
   L-alanine [extracellular space] + Sodium [extracellular space] <-> L-alanine [cytosol] + Sodium [cytosol]
   Genes: BCERE0014_RS23365 or BCERE0014_RS12885 or BCERE0014_RS23370 or BCERE0014_RS23305 or BCERE0014_RS02860

25. arbutin transport via PEP:Pyr PTS
   Arbutin [extracellular space] + Phosphoenolpyruvate [cytosol] -> Arbutin 6-phosphate [cytosol] + Pyruvate [cytosol]
   Genes: BCERE0014_RS04305 and BCERE0014_RS04305 and BCERE0014_RS18790 and BCERE0014_RS04305 and unknown gene

26. L-arginine transport via ABC system, EC 3.6.3.21
   L-arginine [extracellular space] + ATP [cytosol] + Water [cytosol] -> ADP [cytosol] + L-arginine [cytosol] + proton [cytosol] + hydrogenphosphate [cytosol]
   Genes: 526976.3.764_29.peg

27. Y+Lat2 Utilized Transport
   L-arginine [extracellular space] + Ornithine [cytosol] <-> L-arginine [cytosol] + Ornithine [extracellular space]
   Genes: 526976.3.2209.peg or 526976.3.2796.peg or 526976.3.2851.peg or 526976.3.3106.peg or 526976.3.4546.peg

28. L arginine transport in via proton symport
   L-arginine [extracellular space] + proton [extracellular space] -> L-arginine [cytosol] + proton [cytosol]
   Genes: BCERE0014_RS02835 or BCERE0014_RS02105 or BCERE0014_RS03215 or BCERE0014_RS14980

29. arsenobetaine transport in via ABC system
   Arsenobetaine [extracellular space] + ATP [cytosol] + Water [cytosol] -> ADP [cytosol] + Arsenobetaine [cytosol] + proton [cytosol] + hydrogenphosphate [cytosol]
   Genes: (BCERE0014_RS10275 or BCERE0014_RS13095) and (BCERE0014_RS13090 or BCERE0014_RS10270) and (BCERE0014_RS13100 or BCERE0014_RS10270)

30. arsenobetaine transport in via proton symport
   Arsenobetaine [extracellular space] + proton [extracellular space] <-> Arsenobetaine [cytosol] + proton [cytosol]
   Genes: BCERE0014_RS24080

31. L-asparagine reversible transport via proton symport
   L-asparagine [extracellular space] + proton [extracellular space] <-> L-asparagine [cytosol] + proton [cytosol]

32. arsenite transport via diffusion
   arsenite [extracellular space] <-> arsenite [cytosol]
   Genes: BCERE0014_RS15830 or BCERE0014_RS24020 or BCERE0014_RS22730

33. Arsenate transport via permease
   arsenate [extracellular space] <-> arsenate [cytosol]
   Genes: BCERE0014_RS22730 or BCERE0014_RS15830 or BCERE0014_RS24020

34. L-aspartate reversible transport via proton symport
   L-aspartate [extracellular space] + proton [extracellular space] <-> L-aspartate [cytosol] + proton [cytosol]
   Genes: BCERE0014_RS08020 or BCERE0014_RS06440

35. Transport of (R)-3-hydroxybutanoate [extraorganism-cytosol](passive)
   (R)-3-hydroxybutyrate [extracellular space] <-> (R)-3-hydroxybutyrate [cytosol]
   Genes: BCERE0014_RS09865 or BCERE0014_RS13565

36. R R butanediol transport inout via diffusion reversible
   R R 2 3 Butanediol [cytosol] <-> R R 2 3 Butanediol [extracellular space]

37. Biotin transport via ABC system
   ATP [cytosol] + Biotin [extracellular space] + Water [cytosol] -> ADP [cytosol] + Biotin [cytosol] + proton [cytosol] + hydrogenphosphate [cytosol]
   Genes: 526976.3.1571_16.peg or 526976.3.179_16.peg

38. Butyrate Transport via Proton Symport, Reversible
   Butyrate [extracellular space] + proton [extracellular space] <-> Butyrate [cytosol] + proton [cytosol]
   Genes: BCERE0014_RS15000

39. Benzamide transport via proton symport
   Benzamide [extracellular space] + proton [extracellular space] <-> Benzamide [cytosol] + proton [cytosol]

40. beta-glucuronidase reaction product export Benzoate
   benzoate [cytosol] -> benzoate [extracellular space]

41. Calcium transport via proton antiport, irreversible
   calcium(2+) [extracellular space] + proton [cytosol] -> calcium(2+) [cytosol] + proton [extracellular space]
   Genes: WP_012260267.1 or BCERE0014_RS01940

42. cadmium transport out via ABC system, EC 3.6.3.3, 3.6.3.46
   ATP [cytosol] + Cadmium [cytosol] + Water [cytosol] -> ADP [cytosol] + Cadmium [extracellular space] + proton [cytosol] + hydrogenphosphate [cytosol]
   Genes: BCERE0014_RS01985 or BCERE0014_RS16850 or BCERE0014_RS14785

43. cadmium transport out via antiport, reversible
   Cadmium [cytosol] + proton [extracellular space] + potassium [extracellular space] <-> Cadmium [extracellular space] + proton [cytosol] + potassium [cytosol]
   Genes: BCERE0014_RS07640

44. potassium transport via uniport reversible (facilitated diffusion)
   potassium [extracellular space] <-> potassium [cytosol]

45. potassium proton antiporter irreversible
   proton [extracellular space] + potassium [cytosol] -> proton [cytosol] + potassium [extracellular space]
   Genes: BCERE0014_RS05795 or BCERE0014_RS05840 or BCERE0014_RS18245

46. H+/K+ Gastric/Non-Gastric P-ATPase And ABC ATPase, EC 3.6.3.10, 3.6.3.12
   ATP [cytosol] + Water [cytosol] + potassium [extracellular space] -> ADP [cytosol] + proton [extracellular space] + potassium [cytosol] + hydrogenphosphate [cytosol]
   Genes: BCERE0014_RS03415 or BCERE0014_RS03410 or BCERE0014_RS03420

47. Zinc transport out via antiport
   proton [extracellular space] + potassium [extracellular space] + Zinc [cytosol] <-> proton [cytosol] + potassium [cytosol] + Zinc [extracellular space]
   Genes: BCERE0014_RS07640

48. zinc transport via ABC system, EC 3.6.3.5
   ATP [cytosol] + Water [cytosol] + Zinc [extracellular space] -> ADP [cytosol] + proton [cytosol] + hydrogenphosphate [cytosol] + Zinc [cytosol]
   Genes: BCERE0014_RS19730 and BCERE0014_RS19725 and BCERE0014_RS09105

49. cellobiose transport via PEPPyr PTS
   cellobiose [extracellular space] + Phosphoenolpyruvate [cytosol] -> 6-Phospho-beta-D-glucosyl-(1,4)-D-glucose [cytosol] + Pyruvate [cytosol]
   Genes: ((BCERE0014_RS03615 or BCERE0014_RS23965 or BCERE0014_RS23810) and (BCERE0014_RS03625 or BCERE0014_RS23805 or BCERE0014_RS23970)) or (BCERE0014_RS23975 or BCERE0014_RS03620 or BCERE0014_RS23800)

50. L-cysteinylglycine transport via ABC system
   ATP [cytosol] + L-cysteinylglycine [extracellular space] + Water [cytosol] -> ADP [cytosol] + L-cysteinylglycine [cytosol] + proton [cytosol] + hydrogenphosphate [cytosol]
   Genes: (BCERE0014_RS05240 or BCERE0014_RS01090 or BCERE0014_RS03070 or BCERE0014_RS26270 or BCERE0014_RS00905) or (BCERE0014_RS03080 or BCERE0014_RS26280 or BCERE0014_RS05230 or BCERE0014_RS00915 or BCERE0014_RS10320 or BCERE0014_RS01080 or BCERE0014_RS10605 or BCERE0014_RS03675) or (BCERE0014_RS05235 or BCERE0014_RS00910 or BCERE0014_RS26275 or BCERE0014_RS01085 or BCERE0014_RS03065) or (BCERE0014_RS16435 or BCERE0014_RS16445 or BCERE0014_RS12615 or BCERE0014_RS12800 or BCERE0014_RS09135 or BCERE0014_RS05250 or BCERE0014_RS00900 or BCERE0014_RS03085 or BCERE0014_RS08210 or BCERE0014_RS05220 or BCERE0014_RS16440 or BCERE0014_RS01070 or BCERE0014_RS04145 or BCERE0014_RS00890 or BCERE0014_RS00990)

51. choline transport via proton symport, reversible
   Choline [extracellular space] + proton [extracellular space] <-> Choline [cytosol] + proton [cytosol]
   Genes: BCERE0014_RS25105

52. citrate transport in via proton symport
   Citrate [extracellular space] + proton [extracellular space] -> Citrate [cytosol] + proton [cytosol]

53. CO2 Transporter via Diffusion
   Carbon dioxide [extracellular space] <-> Carbon dioxide [cytosol]

54. cobalt transport in/out via permease (no H+)
   Co2+ [cytosol] <-> Co2+ [extracellular space]
   Genes: BCERE0014_RS18605 or BCERE0014_RS09180 or WP_002033891.1

55. Crotono-betaine ABC transport
   ATP [cytosol] + crotonobetaine [extracellular space] + Water [cytosol] -> ADP [cytosol] + crotonobetaine [cytosol] + proton [cytosol] + hydrogenphosphate [cytosol]
   Genes: (BCERE0014_RS10270 or BCERE0014_RS13100) and (BCERE0014_RS10275 or BCERE0014_RS13095) and (BCERE0014_RS10270 or BCERE0014_RS13090)

56. L-cysteine transport via ABC system, EC 3.6.3.21
   ATP [cytosol] + L-cysteine [extracellular space] + Water [cytosol] -> ADP [cytosol] + L-cysteine [cytosol] + proton [cytosol] + hydrogenphosphate [cytosol]
   Genes: 526976.3.258_19.peg

57. D-Alanine Transport via Proton Symport
   D-alanine [extracellular space] + proton [extracellular space] <-> D-alanine [cytosol] + proton [cytosol]
   Genes: BCERE0014_RS02890 or (BCERE0014_RS02890 and unknown gene)

58. Dextrin uptake via ABC transporter
   ATP [cytosol] + Dextrin [extracellular space] + Water [cytosol] -> ADP [cytosol] + Dextrin [cytosol] + proton [cytosol] + hydrogenphosphate [cytosol]

59. Gemcitabine (2,2-difluorodeoxycytidine) Purine nucleoside ABC transporter
   ATP [cytosol] + Gemcitabine [extracellular space] + Water [cytosol] -> ADP [cytosol] + Gemcitabine [cytosol] + proton [cytosol] + hydrogenphosphate [cytosol]

60. 2,2-Difluorodeoxyuridine export
   2,2-Difluorodeoxyuridine [cytosol] -> 2,2-Difluorodeoxyuridine [extracellular space]

61. Deoxyribose transport via ABC system
   ATP [cytosol] + 2-deoxy-D-ribose [extracellular space] + Water [cytosol] -> ADP [cytosol] + 2-deoxy-D-ribose [cytosol] + proton [cytosol] + hydrogenphosphate [cytosol]
   Genes: BCERE0014_RS03035 and BCERE0014_RS03025 and BCERE0014_RS03020 and BCERE0014_RS03030

62. d_Serine transport via proton symport
   proton [extracellular space] + D-serine [extracellular space] <-> proton [cytosol] + D-serine [cytosol]
   Genes: BCERE0014_RS02890

63. D-Lactate Transport via Proton Symport
   proton [extracellular space] + D-lactate [extracellular space] <-> proton [cytosol] + D-lactate [cytosol]

64. ethanol reversible transport via proton symport
   Ethanol [extracellular space] + proton [extracellular space] <-> Ethanol [cytosol] + proton [cytosol]

65. 5-fluorocytosine transport via Faciliated Diffusion
   5-Fluorocytosine [extracellular space] <-> 5-Fluorocytosine [cytosol]
   Genes: 526976.3.1135.peg

66. iron (II) transport via ABC system
   ATP [cytosol] + Fe2+ [extracellular space] + Water [cytosol] -> ADP [cytosol] + Fe2+ [cytosol] + proton [cytosol] + hydrogenphosphate [cytosol]
   Genes: BCERE0014_RS22260 or WP_033709533.1 or BCERE0014_RS03170 or BCERE0014_RS03175

67. iron (III) transport via ABC system, EC 3.6.3.30
   ATP [cytosol] + Fe3+ [extracellular space] + Water [cytosol] -> ADP [cytosol] + Fe3+ [cytosol] + proton [cytosol] + hydrogenphosphate [cytosol]

68. Ferrichrome transport via ABC module
   ATP [cytosol] + Ferrichrome [extracellular space] + Water [cytosol] -> ADP [cytosol] + Ferrichrome [cytosol] + proton [cytosol] + hydrogenphosphate [cytosol]
   Genes: unknown gene and (BCERE0014_RS01660 or BCERE0014_RS24865) and unknown genes

69. iron (III) dicitrate transport via ABC system
   ATP [cytosol] + 2 Citrate [extracellular space] + Fe3+ [extracellular space] + Water [cytosol] -> ADP [cytosol] + 2 Citrate [cytosol] + Fe3+ [cytosol] + proton [cytosol] + hydrogenphosphate [cytosol]
   Genes: BCERE0014_RS10020

70. Folate Transport by ABCa11
   ATP [cytosol] + Folate [cytosol] + Water [cytosol] -> ADP [cytosol] + Folate [extracellular space] + proton [cytosol] + hydrogenphosphate [cytosol]
   Genes: 526976.3.3226_26.peg or 526976.3.3227_27.peg or 526976.3.3228_27.peg

71. formate transport in via proton symport
   Formate [extracellular space] + proton [extracellular space] <-> Formate [cytosol] + proton [cytosol]
   Genes: BCERE0014_RS16865 or BCERE0014_RS07585

72. D-fructose transport via PEP:Pyr PTS
   D-Fructose [extracellular space] + Phosphoenolpyruvate [cytosol] -> D-Fructose 1-phosphate [cytosol] + Pyruvate [cytosol]
   Genes: unknown gene and BCERE0014_RS16915 and BCERE0014_RS16915 and BCERE0014_RS18790 and BCERE0014_RS16915

73. Transport of D-Fructose via Uniport
   D-Fructose [extracellular space] <-> D-Fructose [cytosol]

74. Galactitol transport via PEP:Pyr PTS
   galactitol [extracellular space] + Phosphoenolpyruvate [cytosol] -> Galactitol 1-phosphate [cytosol] + Pyruvate [cytosol]
   Genes: unknown gene and BCERE0014_RS18790 and unknown genes

75. D-glucosamine transport via PEP:Pyr PTS
   D-Glucosamine [extracellular space] + Phosphoenolpyruvate [cytosol] -> D-Glucosamine 6-phosphate [cytosol] + Pyruvate [cytosol]
   Genes: BCERE0014_RS18790 and unknown gene

76. gbbtn[c] ABC transport
   ATP [cytosol] + gamma-butyrobetaine [extracellular space] + Water [cytosol] -> ADP [cytosol] + gamma-butyrobetaine [cytosol] + proton [cytosol] + hydrogenphosphate [cytosol]
   Genes: (BCERE0014_RS13090 or BCERE0014_RS10270) and (BCERE0014_RS13095 or BCERE0014_RS10275) and (BCERE0014_RS13100 or BCERE0014_RS10270)

77. Glycoaldehydye reversible transport
   glycolaldehyde [extracellular space] <-> glycolaldehyde [cytosol]

78. D-gluconate transport via proton symport, reversible
   D-gluconate [extracellular space] + proton [extracellular space] <-> D-gluconate [cytosol] + proton [cytosol]
   Genes: BCERE0014_RS10300

79. D-glucose transport via ABC system, EC 3.6.3.17
   ATP [cytosol] + D-glucose [extracellular space] + Water [cytosol] -> ADP [cytosol] + D-glucose [cytosol] + proton [cytosol] + hydrogenphosphate [cytosol]

80. D-glucose transport via PEP:Pyr PTS
   D-glucose [extracellular space] + Phosphoenolpyruvate [cytosol] -> D-Glucose 6-phosphate [cytosol] + Pyruvate [cytosol]
   Genes: unknown genes and BCERE0014_RS24640) or (unknown gene and BCERE0014_RS24640 and unknown gene and BCERE0014_RS18790 and unknown gene) or (BCERE0014_RS01810 and BCERE0014_RS01810)

81. L-glutamate transport via proton symport, reversible
   L-glutamate [extracellular space] + proton [extracellular space] <-> L-glutamate [cytosol] + proton [cytosol]
   Genes: BCERE0014_RS06240 or (BCERE0014_RS08020 or BCERE0014_RS06440)

82. Glycyl-L-asparagine transport via ABC system
   ATP [cytosol] + Glycyl-L-asparagine [extracellular space] + Water [cytosol] -> ADP [cytosol] + Glycyl-L-asparagine [cytosol] + proton [cytosol] + hydrogenphosphate [cytosol]
   Genes: (BCERE0014_RS26270 or BCERE0014_RS00905 or BCERE0014_RS01090 or BCERE0014_RS05240 or BCERE0014_RS03070) or (BCERE0014_RS05230 or BCERE0014_RS03080 or BCERE0014_RS26280 or BCERE0014_RS03675 or BCERE0014_RS10605 or BCERE0014_RS01080 or BCERE0014_RS10320 or BCERE0014_RS00915) or (BCERE0014_RS00910 or BCERE0014_RS05235 or BCERE0014_RS03065 or BCERE0014_RS01085 or BCERE0014_RS26275) or (BCERE0014_RS04145 or BCERE0014_RS00890 or BCERE0014_RS00990 or BCERE0014_RS00900 or BCERE0014_RS08210 or BCERE0014_RS03085 or BCERE0014_RS05220 or BCERE0014_RS16440 or BCERE0014_RS01070 or BCERE0014_RS12615 or BCERE0014_RS12800 or BCERE0014_RS05250 or BCERE0014_RS09135 or BCERE0014_RS16435 or BCERE0014_RS16445)

83. Glycyl-L-aspartate transport via ABC system
   ATP [cytosol] + Glycyl-L-aspartate [extracellular space] + Water [cytosol] -> ADP [cytosol] + Glycyl-L-aspartate [cytosol] + proton [cytosol] + hydrogenphosphate [cytosol]
   Genes: (BCERE0014_RS01090 or BCERE0014_RS05240 or BCERE0014_RS03070 or BCERE0014_RS26270 or BCERE0014_RS00905) or (BCERE0014_RS10605 or BCERE0014_RS03675 or BCERE0014_RS00915 or BCERE0014_RS10320 or BCERE0014_RS01080 or BCERE0014_RS26280 or BCERE0014_RS03080 or BCERE0014_RS05230) or (BCERE0014_RS26275 or BCERE0014_RS01085 or BCERE0014_RS03065 or BCERE0014_RS05235 or BCERE0014_RS00910) or (BCERE0014_RS01070 or BCERE0014_RS16440 or BCERE0014_RS08210 or BCERE0014_RS03085 or BCERE0014_RS05220 or BCERE0014_RS00900 or BCERE0014_RS00990 or BCERE0014_RS00890 or BCERE0014_RS04145 or BCERE0014_RS16445 or BCERE0014_RS16435 or BCERE0014_RS09135 or BCERE0014_RS05250 or BCERE0014_RS12800 or BCERE0014_RS12615)

84. Glycine betaine transport via ABC system
   ATP [cytosol] + glycine betaine [extracellular space] + Water [cytosol] -> ADP [cytosol] + glycine betaine [cytosol] + proton [cytosol] + hydrogenphosphate [cytosol]
   Genes: ((BCERE0014_RS10270 or BCERE0014_RS13100) and (BCERE0014_RS10270 or BCERE0014_RS13090) and (BCERE0014_RS10275 or BCERE0014_RS13095)) or (BCERE0014_RS13095 or BCERE0014_RS10275)

85. Glycine betaine transport via proton symport, reversible
   glycine betaine [extracellular space] + proton [extracellular space] <-> glycine betaine [cytosol] + proton [cytosol]
   Genes: BCERE0014_RS24080

86. sn-Glycerol 3-phosphate transport via ABC system, EC 3.6.3.20
   ATP [cytosol] + Glycerol 3-phosphate [extracellular space] + Water [cytosol] -> ADP [cytosol] + Glycerol 3-phosphate [cytosol] + proton [cytosol] + hydrogenphosphate [cytosol]
   Genes: BCERE0014_RS02490 or BCERE0014_RS02505 or BCERE0014_RS02500 or BCERE0014_RS02495

87. glycerol-3-phosphate transport in via proton symport irreversible
   Glycerol 3-phosphate [extracellular space] + proton [extracellular space] -> Glycerol 3-phosphate [cytosol] + proton [cytosol]
   Genes: WP_002029809.1 or BCERE0014_RS03060

88. Gly-Cys ABC transporter
   ATP [cytosol] + Gly-Cys [extracellular space] + Water [cytosol] -> ADP [cytosol] + Gly-Cys [cytosol] + proton [cytosol] + hydrogenphosphate [cytosol]
   Genes: (BCERE0014_RS00905 or BCERE0014_RS26270 or BCERE0014_RS03070 or BCERE0014_RS01090 or BCERE0014_RS05240) or (BCERE0014_RS01080 or BCERE0014_RS10320 or BCERE0014_RS00915 or BCERE0014_RS03675 or BCERE0014_RS10605 or BCERE0014_RS05230 or BCERE0014_RS03080 or BCERE0014_RS26280) or (BCERE0014_RS01085 or BCERE0014_RS26275 or BCERE0014_RS03065 or BCERE0014_RS05235 or BCERE0014_RS00910) or (BCERE0014_RS16440 or BCERE0014_RS01070 or BCERE0014_RS00900 or BCERE0014_RS03085 or BCERE0014_RS08210 or BCERE0014_RS05220 or BCERE0014_RS00890 or BCERE0014_RS00990 or BCERE0014_RS04145 or BCERE0014_RS16445 or BCERE0014_RS16435 or BCERE0014_RS05250 or BCERE0014_RS09135 or BCERE0014_RS12615 or BCERE0014_RS12800)